Cardiolipin Biosynthesis CL(i-12:0/15:0/a-15:0/i-21:0) (SMP0311608)

Organism: Mus musculus
Category: Metabolite Pathway / Metabolic

Summary:
Cardiolipin (CL) is an important component of the inner mitochondrial membrane where it constitutes about 20% of the total lipid composition. It is essential for the optimal function of numerous enzymes that are involved in mitochondrial energy metabolism (Wikipedia). Cardiolipin biosynthesis occurs mainly in the mitochondria, but there also exists an alternative synthesis route for CDP-diacylglycerol that takes place in the endoplasmic reticulum. This second route may supplement this pathway. All membrane-localized enzymes are coloured dark green in the image. First, dihydroxyacetone phosphate (or glycerone phosphate) from glycolysis is used by the cytosolic enzyme glycerol-3-phosphate dehydrogenase [NAD(+)] to synthesize sn-glycerol 3-phosphate. Second, the mitochondrial outer membrane enzyme glycerol-3-phosphate acyltransferase esterifies an acyl-group to the sn-1 position of sn-glycerol 3-phosphate to form 1-acyl-sn-glycerol 3-phosphate (lysophosphatidic acid or LPA). Third, the enzyme 1-acyl-sn-glycerol-3-phosphate acyltransferase converts LPA into phosphatidic acid (PA or 1,2-diacyl-sn-glycerol 3-phosphate) by esterifying an acyl-group to the sn-2 position of the glycerol backbone. PA is then transferred to the inner mitochondrial membrane to continue cardiolipin synthesis. Fourth, magnesium-dependent phosphatidate cytidylyltransferase catalyzes the conversion of PA into CDP-diacylglycerol. Fifth, CDP-diacylglycerol--glycerol-3-phosphate 3-phosphatidyltransferase synthesizes phosphatidylglycerophosphate (PGP). Sixth, phosphatidylglycerophosphatase and protein-tyrosine phosphatase dephosphorylates PGP to form phosphatidylglycerol (PG). Last, cardiolipin synthase catalyzes the synthesis of cardiolipin by transferring a phosphatidyl group from a second CDP-diacylglycerol to PG. It requires a divalent metal cation cofactor.

References:
PMID 3027100, PMID 3755721, PMID 3015943, PMID 1721057, PMID 16682971, PMID 16141072